Transport, periplasmatic in Helicobacter pylori Hp P 30
Subsystem of AGORA2 Helicobacter pylori Hp P 30, a genome-scale metabolic model of Helicobacter pylori Hp P 30, version 2.01. It holds 216 reactions.
Reactions are grouped by the subsystem they have in other AGORA2 strains.

1. 7-Aminoclonazepam diffusion extracellular to periplasm
   7-Aminoclonazepam [extracellular] ⇌ 7-Aminoclonazepam [periplasm]

2. 7-Aminoclonazepam transport, reversible, hypothetical reaction, periplasmatic
   7-Aminoclonazepam [periplasm] ⇌ 7-Aminoclonazepam [cytoplasm]

3. acetoacetate diffusion extracellular to periplasm
   Acetoacetate [extracellular] ⇌ Acetoacetate [periplasm]

4. Acetoacetate Transport via Proton Symport, periplasmatic
   Acetoacetate [periplasm] + proton [periplasm] ⇌ Acetoacetate [cytoplasm] + proton [cytoplasm]

5. Adenine diffusion extracellular to periplasm
   Adenine [extracellular] ⇌ Adenine [periplasm]

6. Adenosylcobalamin diffusion extracellular to periplasm
   Adenosylcobalamin [extracellular] ⇌ Adenosylcobalamin [periplasm]

7. Adenosylcobalamin transport via ABC system, periplasmatic
   Adenosylcobalamin [periplasm] + ATP [cytoplasm] + Water [cytoplasm] → Adenosylcobalamin [cytoplasm] + ADP [cytoplasm] + proton [cytoplasm] + hydrogenphosphate [cytoplasm]

8. 2-Oxoglutarate diffusion extracellular to periplasm
   2-Oxoglutarate [extracellular] ⇌ 2-Oxoglutarate [periplasm]

9. 2-oxoglutarate reversible transport via symport, periplasmatic
   2-Oxoglutarate [periplasm] + proton [periplasm] ⇌ 2-Oxoglutarate [cytoplasm] + proton [cytoplasm]

10. L-alanyl-L-aspartate diffusion extracellular to periplasm
   L-alanyl-L-aspartate [extracellular] ⇌ L-alanyl-L-aspartate [periplasm]

11. L-alanyl-L-aspartate transport via ABC system, periplasmatic
   L-alanyl-L-aspartate [periplasm] + ATP [cytoplasm] + Water [cytoplasm] → ADP [cytoplasm] + L-alanyl-L-aspartate [cytoplasm] + proton [cytoplasm] + hydrogenphosphate [cytoplasm]

12. L-alanyl-L-glutamine diffusion extracellular to periplasm
   L-alanyl-L-glutamine [extracellular] ⇌ L-alanyl-L-glutamine [periplasm]

13. L-alanyl-L-glutamine transport via ABC system, periplasmatic
   L-alanyl-L-glutamine [periplasm] + ATP [cytoplasm] + Water [cytoplasm] → ADP [cytoplasm] + L-alanyl-L-glutamine [cytoplasm] + proton [cytoplasm] + hydrogenphosphate [cytoplasm]

14. L-alanyl-L-glutamate diffusion extracellular to periplasm
   L-alanyl-L-glutamate [extracellular] ⇌ L-alanyl-L-glutamate [periplasm]

15. L-alanyl-L-glutamate transport via ABC system, periplasmatic
   L-alanyl-L-glutamate [periplasm] + ATP [cytoplasm] + Water [cytoplasm] → ADP [cytoplasm] + L-alanyl-L-glutamate [cytoplasm] + proton [cytoplasm] + hydrogenphosphate [cytoplasm]

16. L-alanylglycine diffusion extracellular to periplasm
   L-alanylglycine [extracellular] ⇌ L-alanylglycine [periplasm]

17. L-alanylglycine transport via ABC system, periplasmatic
   L-alanylglycine [periplasm] + ATP [cytoplasm] + Water [cytoplasm] → ADP [cytoplasm] + L-alanylglycine [cytoplasm] + proton [cytoplasm] + hydrogenphosphate [cytoplasm]

18. L-alanyl-L-histidine diffusion extracellular to periplasm
   L-alanyl-L-histidine [extracellular] ⇌ L-alanyl-L-histidine [periplasm]

19. L-alanyl-L-histidine transport via ABC system, periplasmatic
   L-alanyl-L-histidine [periplasm] + ATP [cytoplasm] + Water [cytoplasm] → ADP [cytoplasm] + L-alanyl-L-histidine [cytoplasm] + proton [cytoplasm] + hydrogenphosphate [cytoplasm]

20. L-alanyl-L-leucine diffusion extracellular to periplasm
   L-alanyl-L-leucine [extracellular] ⇌ L-alanyl-L-leucine [periplasm]

21. L-alanyl-L-leucine transport via ABC system, periplasmatic
   L-alanyl-L-leucine [periplasm] + ATP [cytoplasm] + Water [cytoplasm] → ADP [cytoplasm] + L-alanyl-L-leucine [cytoplasm] + proton [cytoplasm] + hydrogenphosphate [cytoplasm]

22. L-alanyl-L-threonine diffusion extracellular to periplasm
   L-alanyl-L-threonine [extracellular] ⇌ L-alanyl-L-threonine [periplasm]

23. L-alanyl-L-threonine transport via ABC system, periplasmatic
   L-alanyl-L-threonine [periplasm] + ATP [cytoplasm] + Water [cytoplasm] → ADP [cytoplasm] + L-alanyl-L-threonine [cytoplasm] + proton [cytoplasm] + hydrogenphosphate [cytoplasm]

24. L-alanine diffusion extracellular to periplasm
   L-alanine [extracellular] ⇌ L-alanine [periplasm]

25. L-Alanine Reversible Transport via Proton Symport, periplasmatic
   L-alanine [periplasm] + proton [periplasm] ⇌ L-alanine [cytoplasm] + proton [cytoplasm]

26. 7-Amino Nitrozepam diffusion extracellular to periplasm
   7-Amino Nitrozepam [extracellular] ⇌ 7-Amino Nitrozepam [periplasm]

27. 7-Amino Nitrozepam transport, reversible, hypothetical reaction, periplasmatic
   7-Amino Nitrozepam [periplasm] ⇌ 7-Amino Nitrozepam [cytoplasm]

28. L-arginine diffusion extracellular to periplasm
   L-arginine [extracellular] ⇌ L-arginine [periplasm]

29. L arginine transport in via proton symport, periplasmatic
   L-arginine [periplasm] + proton [periplasm] → L-arginine [cytoplasm] + proton [cytoplasm]

30. L-asparagine diffusion extracellular to periplasm
   L-asparagine [extracellular] ⇌ L-asparagine [periplasm]

31. L-asparagine reversible transport via proton symport, periplasmatic
   L-asparagine [periplasm] + proton [periplasm] ⇌ L-asparagine [cytoplasm] + proton [cytoplasm]

32. L-aspartate diffusion extracellular to periplasm
   L-aspartate [extracellular] ⇌ L-aspartate [periplasm]

33. L-aspartate reversible transport via proton symport, periplasmatic
   L-aspartate [periplasm] + proton [periplasm] ⇌ L-aspartate [cytoplasm] + proton [cytoplasm]

34. Biotin diffusion extracellular to periplasm
   Biotin [extracellular] ⇌ Biotin [periplasm]

35. butyrate diffusion extracellular to periplasm
   Butyrate [extracellular] ⇌ Butyrate [periplasm]

36. Butyrate Transport via Proton Symport, Reversible, periplasmatic
   Butyrate [periplasm] + proton [periplasm] ⇌ Butyrate [cytoplasm] + proton [cytoplasm]

37. Benzamide transport via proton symport, periplasm
   Benzamide [periplasm] + proton [periplasm] ⇌ Benzamide [cytoplasm] + proton [cytoplasm]

38. beta-glucuronidase reaction product export Benzoate, periplasmatic
   benzoate [cytoplasm] → benzoate [periplasm]

39. benzoate diffusion extracellular to periplasm
   benzoate [extracellular] ⇌ benzoate [periplasm]

40. chenodeoxycholate diffusion extracellular to periplasm
   chenodeoxycholate [extracellular] ⇌ chenodeoxycholate [periplasm]

41. calcium(2+) diffusion extracellular to periplasm, EC 3.6.3.8
   calcium(2+) [extracellular] ⇌ calcium(2+) [periplasm]

42. Calcium transport via proton antiport, irreversible, periplasmatic
   calcium(2+) [periplasm] + proton [cytoplasm] → calcium(2+) [cytoplasm] + proton [periplasm]

43. cadmium transport out via ABC system, periplasmatic
   ATP [cytoplasm] + Cadmium [cytoplasm] + Water [cytoplasm] → ADP [cytoplasm] + Cadmium [periplasm] + proton [cytoplasm] + hydrogenphosphate [cytoplasm]

44. Cadmium diffusion extracellular to periplasm
   Cadmium [extracellular] ⇌ Cadmium [periplasm]

45. L-cysteinylglycine diffusion extracellular to periplasm
   L-cysteinylglycine [extracellular] ⇌ L-cysteinylglycine [periplasm]

46. L-cysteinylglycine transport via ABC system, periplasmatic
   ATP [cytoplasm] + L-cysteinylglycine [periplasm] + Water [cytoplasm] → ADP [cytoplasm] + L-cysteinylglycine [cytoplasm] + proton [cytoplasm] + hydrogenphosphate [cytoplasm]

47. Chloramphenicol diffusion extracellular to periplasm
   Chloramphenicol [extracellular] ⇌ Chloramphenicol [periplasm]

48. Chloramphenicol transport, reversible, hypothetical reaction, periplasmatic
   Chloramphenicol [periplasm] ⇌ Chloramphenicol [cytoplasm]

49. Cholate diffusion extracellular to periplasm
   Cholate [extracellular] ⇌ Cholate [periplasm]

50. Chloride diffusion extracellular to periplasm
   Chloride [extracellular] ⇌ Chloride [periplasm]

51. Major Facilitator(MFS) TCDB:2.A.1.14.6, periplasmatic
   Chloride [periplasm] ⇌ Chloride [cytoplasm]

52. carbon dioxide diffusion extracellular to periplasm
   Carbon dioxide [extracellular] ⇌ Carbon dioxide [periplasm]

53. CO2 Transporter via Diffusion, periplasmatic
   Carbon dioxide [periplasm] ⇌ Carbon dioxide [cytoplasm]

54. Co2+ diffusion extracellular to periplasm
   Co2+ [extracellular] ⇌ Co2+ [periplasm]

55. cobalt transport in/out via permease (no H+), periplasmatic
   Co2+ [cytoplasm] ⇌ Co2+ [periplasm]

56. Cu2+ diffusion extracellular to periplasm
   Cu2+ [extracellular] ⇌ Cu2+ [periplasm]

57. Copper transport via ABC system, periplasmatic
   ATP [cytoplasm] + Cu2+ [periplasm] + Water [cytoplasm] → ADP [cytoplasm] + Cu2+ [cytoplasm] + proton [cytoplasm] + hydrogenphosphate [cytoplasm]

58. Copper export via ATPase, periplasmatic
   ATP [cytoplasm] + Cu2+ [cytoplasm] + Water [cytoplasm] → ADP [cytoplasm] + Cu2+ [periplasm] + proton [cytoplasm] + hydrogenphosphate [cytoplasm]

59. L-cysteine diffusion extracellular to periplasm
   L-cysteine [extracellular] ⇌ L-cysteine [periplasm]

60. L-cysteine reversible transport via proton symport, periplasmatic
   L-cysteine [periplasm] + proton [periplasm] ⇌ L-cysteine [cytoplasm] + proton [cytoplasm]

61. Clonazepam diffusion extracellular to periplasm
   Clonazepam [extracellular] ⇌ Clonazepam [periplasm]

62. Clonazepam transport, reversible, hypothetical reaction, periplasmatic
   Clonazepam [periplasm] ⇌ Clonazepam [cytoplasm]

63. deoxycholic acid diffusion extracellular to periplasm
   deoxycholic acid [extracellular] ⇌ deoxycholic acid [periplasm]

64. laurate diffusion extracellular to periplasm
   laurate [extracellular] ⇌ laurate [periplasm]

65. Fatty acid (dodecanoate) transport via facilitated irreversible diffusion, periplasmatic
   laurate [periplasm] ⇌ laurate [cytoplasm]

66. glycochenodeoxycholate diffusion extracellular to periplasm
   glycochenodeoxycholate [extracellular] ⇌ glycochenodeoxycholate [periplasm]

67. Fe2+ diffusion extracellular to periplasm
   Fe2+ [extracellular] ⇌ Fe2+ [periplasm]

68. iron (II) transport via ABC system, periplasmatic
   ATP [cytoplasm] + Fe2+ [periplasm] + Water [cytoplasm] → ADP [cytoplasm] + Fe2+ [cytoplasm] + proton [cytoplasm] + hydrogenphosphate [cytoplasm]

69. Fe3+ diffusion extracellular to periplasm
   Fe3+ [extracellular] ⇌ Fe3+ [periplasm]

70. iron (III) transport via ABC system, periplasmatic, EC 3.6.3.30
   ATP [cytoplasm] + Fe3+ [periplasm] + Water [cytoplasm] → ADP [cytoplasm] + Fe3+ [cytoplasm] + proton [cytoplasm] + hydrogenphosphate [cytoplasm]

71. Folate diffusion extracellular to periplasm
   Folate [extracellular] ⇌ Folate [periplasm]

72. FOLt, periplasmatic
   Folate [periplasm] + proton [periplasm] ⇌ Folate [cytoplasm] + proton [cytoplasm]

73. Fumarate diffusion extracellular to periplasm
   Fumarate [extracellular] ⇌ Fumarate [periplasm]

74. fumarate reversible transport via symport, periplasmatic
   Fumarate [periplasm] + proton [periplasm] ⇌ Fumarate [cytoplasm] + proton [cytoplasm]

75. D-Galactose diffusion extracellular to periplasm
   D-Galactose [extracellular] ⇌ D-Galactose [periplasm]

76. D-Galactose Transport via Proton Symport, periplasmatic
   D-Galactose [periplasm] + 2 proton [periplasm] ⇌ D-Galactose [cytoplasm] + 2 proton [cytoplasm]

77. Glycocholate diffusion extracellular to periplasm
   glycocholate [extracellular] ⇌ glycocholate [periplasm]

78. D-gluconate diffusion extracellular to periplasm
   D-gluconate [extracellular] ⇌ D-gluconate [periplasm]

79. D-gluconate transport via proton symport, reversible, periplasmatic
   D-gluconate [periplasm] + proton [periplasm] ⇌ D-gluconate [cytoplasm] + proton [cytoplasm]

80. D-glucose diffusion extracellular to periplasm
   D-glucose [extracellular] ⇌ D-glucose [periplasm]

81. D-glucose transport in via proton symport, periplasmatic
   D-glucose [periplasm] + proton [periplasm] → D-glucose [cytoplasm] + proton [cytoplasm]

82. L-glutamine diffusion extracellular to periplasm
   L-glutamine [extracellular] ⇌ L-glutamine [periplasm]

83. L-glutamine transport via ABC system, periplasmatic, EC 3.6.3.21
   ATP [cytoplasm] + L-glutamine [periplasm] + Water [cytoplasm] → ADP [cytoplasm] + L-glutamine [cytoplasm] + proton [cytoplasm] + hydrogenphosphate [cytoplasm]

84. L-glutamate diffusion extracellular to periplasm
   L-glutamate [extracellular] ⇌ L-glutamate [periplasm]

85. Na+/glutamate symport (reversible), periplasmatic
   L-glutamate [periplasm] + Sodium [periplasm] ⇌ L-glutamate [cytoplasm] + Sodium [cytoplasm]

86. Glycyl-L-asparagine diffusion extracellular to periplasm
   Glycyl-L-asparagine [extracellular] ⇌ Glycyl-L-asparagine [periplasm]

87. Glycyl-L-asparagine transport via ABC system, periplasmatic
   ATP [cytoplasm] + Glycyl-L-asparagine [periplasm] + Water [cytoplasm] → ADP [cytoplasm] + Glycyl-L-asparagine [cytoplasm] + proton [cytoplasm] + hydrogenphosphate [cytoplasm]

88. Glycyl-L-aspartate diffusion extracellular to periplasm
   Glycyl-L-aspartate [extracellular] ⇌ Glycyl-L-aspartate [periplasm]

89. Glycyl-L-aspartate transport via ABC system, periplasmatic
   ATP [cytoplasm] + Glycyl-L-aspartate [periplasm] + Water [cytoplasm] → ADP [cytoplasm] + Glycyl-L-aspartate [cytoplasm] + proton [cytoplasm] + hydrogenphosphate [cytoplasm]

90. glycine betaine diffusion extracellular to periplasm
   glycine betaine [extracellular] ⇌ glycine betaine [periplasm]

91. Glycine betaine transport via ABC system, periplasmatic
   ATP [cytoplasm] + glycine betaine [periplasm] + Water [cytoplasm] → ADP [cytoplasm] + glycine betaine [cytoplasm] + proton [cytoplasm] + hydrogenphosphate [cytoplasm]

92. Gly-Cys diffusion extracellular to periplasm
   Gly-Cys [extracellular] ⇌ Gly-Cys [periplasm]

93. Gly-Cys ABC transporter, periplasmatic
   ATP [cytoplasm] + Gly-Cys [periplasm] + Water [cytoplasm] → ADP [cytoplasm] + Gly-Cys [cytoplasm] + proton [cytoplasm] + hydrogenphosphate [cytoplasm]

94. Glycyl-L-glutamine diffusion extracellular to periplasm
   Glycyl-L-glutamine [extracellular] ⇌ Glycyl-L-glutamine [periplasm]

95. Glycyl-L-glutamine transport via ABC system, periplasmatic
   ATP [cytoplasm] + Glycyl-L-glutamine [periplasm] + Water [cytoplasm] → ADP [cytoplasm] + Glycyl-L-glutamine [cytoplasm] + proton [cytoplasm] + hydrogenphosphate [cytoplasm]

96. Glycyl-L-glutamate diffusion extracellular to periplasm
   Glycyl-L-glutamate [extracellular] ⇌ Glycyl-L-glutamate [periplasm]

97. Glycyl-L-glutamate transport via ABC system, periplasmatic
   ATP [cytoplasm] + Glycyl-L-glutamate [periplasm] + Water [cytoplasm] → ADP [cytoplasm] + Glycyl-L-glutamate [cytoplasm] + proton [cytoplasm] + hydrogenphosphate [cytoplasm]

98. Glycylleucine diffusion extracellular to periplasm
   Glycylleucine [extracellular] ⇌ Glycylleucine [periplasm]

99. Transport of Glycylleucine by the Apical Pept1 Amino Acid Transporters, periplasmatic
   Glycylleucine [periplasm] + proton [periplasm] → Glycylleucine [cytoplasm] + proton [cytoplasm]

100. Glycyl-L-methionine diffusion extracellular to periplasm
   Glycyl-L-methionine [extracellular] ⇌ Glycyl-L-methionine [periplasm]

101. Glycyl-L-methionine transport via ABC system, periplasmatic
   ATP [cytoplasm] + Glycyl-L-methionine [periplasm] + Water [cytoplasm] → ADP [cytoplasm] + Glycyl-L-methionine [cytoplasm] + proton [cytoplasm] + hydrogenphosphate [cytoplasm]

102. Glycylphenylalanine diffusion extracellular to periplasm
   Glycylphenylalanine [extracellular] ⇌ Glycylphenylalanine [periplasm]

103. Glycyl-L-phenylalanine transport via ABC system, periplasmatic
   ATP [cytoplasm] + Glycylphenylalanine [periplasm] + Water [cytoplasm] → ADP [cytoplasm] + Glycylphenylalanine [cytoplasm] + proton [cytoplasm] + hydrogenphosphate [cytoplasm]

104. Glycylproline diffusion extracellular to periplasm
   Glycylproline [extracellular] ⇌ Glycylproline [periplasm]

105. Glycyl-L-proline transport via ABC system, periplasmatic
   ATP [cytoplasm] + Glycylproline [periplasm] + Water [cytoplasm] → ADP [cytoplasm] + Glycylproline [cytoplasm] + proton [cytoplasm] + hydrogenphosphate [cytoplasm]

106. Glycyl-L-tyrosine diffusion extracellular to periplasm
   Glycyl-L-tyrosine [extracellular] ⇌ Glycyl-L-tyrosine [periplasm]

107. Glycyl-L-tyrosine transport via ABC system, periplasmatic
   ATP [cytoplasm] + Glycyl-L-tyrosine [periplasm] + Water [cytoplasm] → ADP [cytoplasm] + Glycyl-L-tyrosine [cytoplasm] + proton [cytoplasm] + hydrogenphosphate [cytoplasm]

108. Glycine diffusion extracellular to periplasm
   Glycine [extracellular] ⇌ Glycine [periplasm]

109. Water diffusion extracellular to periplasm
   Water [extracellular] ⇌ Water [periplasm]

110. H2O Transport via Diffusion, periplasmatic
   Water [periplasm] ⇌ Water [cytoplasm]

111. Hydrogen sulfide diffusion extracellular to periplasm
   Hydrogen sulfide [extracellular] ⇌ Hydrogen sulfide [periplasm]

112. h2s transport (diffusion), periplasmatic
   Hydrogen sulfide [periplasm] ⇌ Hydrogen sulfide [cytoplasm]

113. Mercury (Hg+2) ABC transporter, periplasmatic
   ATP [cytoplasm] + Water [cytoplasm] + Hg2+ [cytoplasm] → ADP [cytoplasm] + proton [cytoplasm] + Hg2+ [periplasm] + hydrogenphosphate [cytoplasm]

114. Hg2+ diffusion extracellular to periplasm
   Hg2+ [extracellular] ⇌ Hg2+ [periplasm]

115. L-histidine diffusion extracellular to periplasm
   L-histidine [extracellular] ⇌ L-histidine [periplasm]

116. L-histidine reversible transport via proton symport, periplasmatic
   proton [periplasm] + L-histidine [periplasm] ⇌ proton [cytoplasm] + L-histidine [cytoplasm]

117. Hypoxanthine diffusion extracellular to periplasm
   Hypoxanthine [extracellular] ⇌ Hypoxanthine [periplasm]

118. Hypoxanthine Transport, periplasmatic
   Hypoxanthine [periplasm] ⇌ Hypoxanthine [cytoplasm]

119. proton diffusion extracellular to periplasm
   proton [extracellular] ⇌ proton [periplasm]

120. L-isoleucine diffusion extracellular to periplasm
   L-isoleucine [extracellular] ⇌ L-isoleucine [periplasm]

121. L-isoleucine reversible transport via proton symport, periplasmatic
   proton [periplasm] + L-isoleucine [periplasm] ⇌ proton [cytoplasm] + L-isoleucine [cytoplasm]

122. potassium diffusion extracellular to periplasm
   potassium [extracellular] ⇌ potassium [periplasm]

123. potassium transport via uniport reversible (facilitated diffusion), periplasmatic
   potassium [periplasm] ⇌ potassium [cytoplasm]

124. ZN2t4, periplasmatic
   proton [periplasm] + potassium [periplasm] + Zinc [cytoplasm] ⇌ proton [cytoplasm] + potassium [cytoplasm] + Zinc [periplasm]

125. Zinc diffusion extracellular to periplasm
   Zinc [extracellular] ⇌ Zinc [periplasm]

126. L-lactate diffusion extracellular to periplasm
   L-lactate [extracellular] ⇌ L-lactate [periplasm]

127. L-Lactate Reversible Transport via Proton Symport, periplasmatic
   proton [periplasm] + L-lactate [periplasm] ⇌ proton [cytoplasm] + L-lactate [cytoplasm]

128. L-leucine diffusion extracellular to periplasm
   L-leucine [extracellular] ⇌ L-leucine [periplasm]

129. L-leucine reversible transport via proton symport, periplasmatic
   proton [periplasm] + L-leucine [periplasm] ⇌ proton [cytoplasm] + L-leucine [cytoplasm]

130. Glycodeoxycholic Acid diffusion extracellular to periplasm
   Glycodeoxycholic Acid [extracellular] ⇌ Glycodeoxycholic Acid [periplasm]

131. (S)-malate(2-) diffusion extracellular to periplasm
   L-malate [extracellular] ⇌ L-malate [periplasm]

132. na1[c]/malate symporter, periplasmatic
   L-malate [periplasm] + Sodium [periplasm] ⇌ L-malate [cytoplasm] + Sodium [cytoplasm]

133. L-malate reversible transport via proton symport, periplasmatic
   proton [periplasm] + L-malate [periplasm] ⇌ proton [cytoplasm] + L-malate [cytoplasm]

134. L-methionyl-L-alanine diffusion extracellular to periplasm
   L-methionyl-L-alanine [extracellular] ⇌ L-methionyl-L-alanine [periplasm]

135. L-methionyl-L-alanine transport via ABC system, periplasmatic
   ATP [cytoplasm] + Water [cytoplasm] + L-methionyl-L-alanine [periplasm] → ADP [cytoplasm] + proton [cytoplasm] + L-methionyl-L-alanine [cytoplasm] + hydrogenphosphate [cytoplasm]

136. L-methionine-R-sulfoxide diffusion extracellular to periplasm
   L-methionine-R-sulfoxide [extracellular] ⇌ L-methionine-R-sulfoxide [periplasm]

137. L-methionine R-oxide transport via ABC system, periplasmatic
   ATP [cytoplasm] + Water [cytoplasm] + L-methionine-R-sulfoxide [periplasm] → ADP [cytoplasm] + proton [cytoplasm] + L-methionine-R-sulfoxide [cytoplasm] + hydrogenphosphate [cytoplasm]

138. L-Methionine Sulfoxide diffusion extracellular to periplasm
   L-Methionine Sulfoxide [extracellular] ⇌ L-Methionine Sulfoxide [periplasm]

139. L-methionine S-oxide transport via ABC system, periplasmatic
   ATP [cytoplasm] + Water [cytoplasm] + L-Methionine Sulfoxide [periplasm] → ADP [cytoplasm] + proton [cytoplasm] + L-Methionine Sulfoxide [cytoplasm] + hydrogenphosphate [cytoplasm]

140. D-Methionine diffusion extracellular to periplasm
   D-Methionine [extracellular] ⇌ D-Methionine [periplasm]

141. D-methionine transport via ABC system, periplasmatic
   ATP [cytoplasm] + Water [cytoplasm] + D-Methionine [periplasm] → ADP [cytoplasm] + proton [cytoplasm] + D-Methionine [cytoplasm] + hydrogenphosphate [cytoplasm]

142. L-methionine diffusion extracellular to periplasm
   L-methionine [extracellular] ⇌ L-methionine [periplasm]

143. L-methionine transport via ABC system, periplasmatic
   ATP [cytoplasm] + Water [cytoplasm] + L-methionine [periplasm] → ADP [cytoplasm] + proton [cytoplasm] + L-methionine [cytoplasm] + hydrogenphosphate [cytoplasm]

144. magnesium diffusion extracellular to periplasm
   magnesium [extracellular] ⇌ magnesium [periplasm]

145. magnesium transport via ABC system, periplasmatic
   ATP [cytoplasm] + Water [cytoplasm] + magnesium [periplasm] → ADP [cytoplasm] + proton [cytoplasm] + magnesium [cytoplasm] + hydrogenphosphate [cytoplasm]

146. magnesium transport in/out via permease (no H+), periplasmatic
   magnesium [cytoplasm] ⇌ magnesium [periplasm]

147. Menaquinone Secretion/ Uptake (Menaquinone 8), periplasmatic
   Menaquinone 8 [cytoplasm] ⇌ Menaquinone 8 [periplasm]

148. Menaquinone 8 diffusion extracellular to periplasm
   Menaquinone 8 [extracellular] ⇌ Menaquinone 8 [periplasm]

149. Mn2+ diffusion extracellular to periplasm
   Mn2+ [extracellular] ⇌ Mn2+ [periplasm]

150. manganese transport in via proton symport, periplasmatic
   proton [periplasm] + Mn2+ [periplasm] → proton [cytoplasm] + Mn2+ [cytoplasm]

151. Sodium diffusion extracellular to periplasm
   Sodium [extracellular] ⇌ Sodium [periplasm]

152. nark, periplasmatic
   Nitrite [cytoplasm] → Nitrite [periplasm]

153. Nitrite diffusion extracellular to periplasm
   Nitrite [extracellular] ⇌ Nitrite [periplasm]

154. sodium transport out via proton antiport, periplasmatic
   proton [periplasm] + Sodium [cytoplasm] → proton [cytoplasm] + Sodium [periplasm]

155. Nicotinamide transport by proton symport reversible, periplasmatic
   proton [cytoplasm] + Nicotinamide [cytoplasm] ⇌ proton [periplasm] + Nicotinamide [periplasm]

156. Nicotinamide diffusion extracellular to periplasm
   Nicotinamide [extracellular] ⇌ Nicotinamide [periplasm]

157. Nitrosochloramphenicol diffusion extracellular to periplasm
   Nitrosochloramphenicol [extracellular] ⇌ Nitrosochloramphenicol [periplasm]

158. Nitrosochloramphenicol transport, reversible, hypothetical reaction, periplasmatic
   Nitrosochloramphenicol [periplasm] ⇌ Nitrosochloramphenicol [cytoplasm]

159. Transport of Ammonium ion, periplasmatic
   Ammonium [periplasm] ⇌ Ammonium [cytoplasm]

160. Ammonium diffusion extracellular to periplasm
   Ammonium [extracellular] ⇌ Ammonium [periplasm]

161. nickel diffusion extracellular to periplasm
   nickel [extracellular] ⇌ nickel [periplasm]

162. nickel transport via ABC system, periplasmatic
   ATP [cytoplasm] + Water [cytoplasm] + nickel [periplasm] → ADP [cytoplasm] + proton [cytoplasm] + nickel [cytoplasm] + hydrogenphosphate [cytoplasm]

163. Nitrazepam, Benzalin, Neozepam diffusion extracellular to periplasm
   Nitrazepam, Benzalin, Neozepam [extracellular] ⇌ Nitrazepam, Benzalin, Neozepam [periplasm]

164. Nitrazepam transport, reversible, hypothetical reaction, periplasmatic
   Nitrazepam, Benzalin, Neozepam [periplasm] ⇌ Nitrazepam, Benzalin, Neozepam [cytoplasm]

165. O2 transport in via diffusion, periplasmatic
   O2 [periplasm] → O2 [cytoplasm]

166. O2 diffusion extracellular to periplasm
   O2 [extracellular] ⇌ O2 [periplasm]

167. Lead diffusion extracellular to periplasm
   Lead [extracellular] ⇌ Lead [periplasm]

168. Lead (Pb+2) ABC transporter, periplasmatic
   ATP [cytoplasm] + Water [cytoplasm] + Lead [cytoplasm] → ADP [cytoplasm] + proton [cytoplasm] + Lead [periplasm] + hydrogenphosphate [cytoplasm]

169. Protoheme diffusion extracellular to periplasm
   Protoheme [extracellular] ⇌ Protoheme [periplasm]

170. Heme transport via ABC system, periplasmatic
   ATP [cytoplasm] + Water [cytoplasm] + Protoheme [periplasm] → ADP [cytoplasm] + proton [cytoplasm] + Protoheme [cytoplasm] + hydrogenphosphate [cytoplasm]

171. L-phenylalanine diffusion extracellular to periplasm
   L-phenylalanine [extracellular] ⇌ L-phenylalanine [periplasm]

172. L-phenylalanine reversible transport via proton symport, periplasmatic
   proton [periplasm] + L-phenylalanine [periplasm] ⇌ proton [cytoplasm] + L-phenylalanine [cytoplasm]

173. Pimelate diffusion extracellular to periplasm
   Pimelate [extracellular] ⇌ Pimelate [periplasm]

174. pimelate transport via diffusion, reversible, periplasmatic
   Pimelate [periplasm] ⇌ Pimelate [cytoplasm]

175. Transport of Orthophosphate, periplasmatic
   proton [periplasm] + hydrogenphosphate [periplasm] ⇌ proton [cytoplasm] + hydrogenphosphate [cytoplasm]

176. hydrogenphosphate diffusion extracellular to periplasm
   hydrogenphosphate [extracellular] ⇌ hydrogenphosphate [periplasm]

177. (R)-Pantothenate diffusion extracellular to periplasm
   (R)-Pantothenate [extracellular] ⇌ (R)-Pantothenate [periplasm]

178. Pantothenate sodium symporter, periplasmatic
   Sodium [periplasm] + (R)-Pantothenate [periplasm] → Sodium [cytoplasm] + (R)-Pantothenate [cytoplasm]

179. Diphosphate export via proton symport, periplasmatic
   proton [cytoplasm] + Diphosphate [cytoplasm] → proton [periplasm] + Diphosphate [periplasm]

180. Diphosphate diffusion extracellular to periplasm
   Diphosphate [extracellular] ⇌ Diphosphate [periplasm]

181. L-proline diffusion extracellular to periplasm
   L-proline [extracellular] ⇌ L-proline [periplasm]

182. Transport of Proline via Pat4, periplasmatic
   L-proline [periplasm] ⇌ L-proline [cytoplasm]

183. L-proline transport via ABC system, periplasmatic
   ATP [cytoplasm] + Water [cytoplasm] + L-proline [periplasm] → ADP [cytoplasm] + proton [cytoplasm] + hydrogenphosphate [cytoplasm] + L-proline [cytoplasm]

184. L proline transport in via proton symport, periplasmatic
   proton [periplasm] + L-proline [periplasm] → proton [cytoplasm] + L-proline [cytoplasm]

185. Na+/Proline-L Symporter, periplasmatic
   Sodium [periplasm] + L-proline [periplasm] → Sodium [cytoplasm] + L-proline [cytoplasm]

186. Putrescine diffusion extracellular to periplasm
   Putrescine [extracellular] ⇌ Putrescine [periplasm]

187. putrescine transport in via proton symport, periplasmatic
   proton [periplasm] + Putrescine [periplasm] → proton [cytoplasm] + Putrescine [cytoplasm]

188. Pyridoxine diffusion extracellular to periplasm
   Pyridoxine [extracellular] ⇌ Pyridoxine [periplasm]

189. Pyridoxine transport via ECF transporter, periplasmatic
   ATP [cytoplasm] + Water [cytoplasm] + Pyridoxine [periplasm] → ADP [cytoplasm] + proton [cytoplasm] + hydrogenphosphate [cytoplasm] + Pyridoxine [cytoplasm]

190. pyruvate diffusion extracellular to periplasm
   Pyruvate [extracellular] ⇌ Pyruvate [periplasm]

191. Transport of Pyruvate Reversible via Proton Symport, periplasmatic
   proton [periplasm] + Pyruvate [periplasm] ⇌ proton [cytoplasm] + Pyruvate [cytoplasm]

192. Riboflavin diffusion extracellular to periplasm
   Riboflavin [extracellular] ⇌ Riboflavin [periplasm]

193. riboflavin transport in via proton symport reversible, periplasmatic
   proton [periplasm] + Riboflavin [periplasm] ⇌ proton [cytoplasm] + Riboflavin [cytoplasm]

194. L-serine diffusion extracellular to periplasm
   L-serine [extracellular] ⇌ L-serine [periplasm]

195. Major Facilitator (Mfs) Tcdb:2.A.18.8.1, periplasmatic
   proton [periplasm] + L-serine [periplasm] → proton [cytoplasm] + L-serine [cytoplasm]

196. Major Facilitator (Mfs) Tcdb:2.A.1.44.1, periplasmatic
   L-serine [periplasm] ⇌ L-serine [cytoplasm]

197. sulfate diffusion extracellular to periplasm
   sulfate [extracellular] ⇌ sulfate [periplasm]

198. sulfate transport in via proton symport, periplasmatic
   proton [periplasm] + sulfate [periplasm] ⇌ proton [cytoplasm] + sulfate [cytoplasm]

199. Spermidine diffusion extracellular to periplasm
   Spermidine [extracellular] ⇌ Spermidine [periplasm]

200. spermidine transport via ABC system, periplasmatic, EC 3.6.3.31
   ATP [cytoplasm] + Water [cytoplasm] + Spermidine [periplasm] → ADP [cytoplasm] + proton [cytoplasm] + hydrogenphosphate [cytoplasm] + Spermidine [cytoplasm]

201. Succinate diffusion extracellular to periplasm
   Succinate [extracellular] ⇌ Succinate [periplasm]

202. succinate transport via proton symport, periplasmatic
   proton [periplasm] + Succinate [periplasm] ⇌ proton [cytoplasm] + Succinate [cytoplasm]

203. Taurine diffusion extracellular to periplasm
   Taurine [extracellular] ⇌ Taurine [periplasm]

204. Taurocholate diffusion extracellular to periplasm
   taurocholate [extracellular] ⇌ taurocholate [periplasm]

205. taurochenodeoxycholate diffusion extracellular to periplasm
   taurochenodeoxycholate [extracellular] ⇌ taurochenodeoxycholate [periplasm]

206. Taurodeoxycholic acid diffusion extracellular to periplasm
   Taurodeoxycholic acid [extracellular] ⇌ Taurodeoxycholic acid [periplasm]

207. Thiamin diffusion extracellular to periplasm
   Thiamin [extracellular] ⇌ Thiamin [periplasm]

208. Thiamine Transport in via Proton Antiport, periplasmatic
   proton [cytoplasm] + Thiamin [periplasm] ⇌ proton [periplasm] + Thiamin [cytoplasm]

209. Thymidine diffusion extracellular to periplasm
   Thymidine [extracellular] ⇌ Thymidine [periplasm]

210. Thymidine Transport in via Proton Symport Reversible, periplasmatic
   proton [periplasm] + Thymidine [periplasm] ⇌ proton [cytoplasm] + Thymidine [cytoplasm]

211. tetradecanoate (n-C14:0) diffusion extracellular to periplasm
   tetradecanoate (n-C14:0) [extracellular] ⇌ tetradecanoate (n-C14:0) [periplasm]

212. Tetradecanoate transport via proton symport, periplasmatic
   proton [periplasm] + tetradecanoate (n-C14:0) [periplasm] → proton [cytoplasm] + tetradecanoate (n-C14:0) [cytoplasm]

213. Urea diffusion extracellular to periplasm
   Urea [extracellular] ⇌ Urea [periplasm]

214. Urea Transport via Facilitate Diffusion, periplasmatic
   Urea [periplasm] ⇌ Urea [cytoplasm]

215. L-valine diffusion extracellular to periplasm
   L-valine [extracellular] ⇌ L-valine [periplasm]

216. L-valine reversible transport via proton symport, periplasmatic
   proton [periplasm] + L-valine [periplasm] ⇌ proton [cytoplasm] + L-valine [cytoplasm]